Pathway: Vitamin B6 metabolism - Salinarchaeum sp. IM2453
KEGG pathway saim00750
Organism: Salinarchaeum sp. IM2453 (Prokaryotes > Archaea > Methanobacteriota > Salinarchaeum)
Genes are placed on KEGG's reference pathway by orthology. The organism may not use every step.
Class: Metabolism > Metabolism of cofactors and vitamins

## Reactions
D-Ribose 5-phosphate + D-Glyceraldehyde 3-phosphate + L-Glutamine => Pyridoxal phosphate. D-Ribose 5-phosphate + D-Glyceraldehyde 3-phosphate + L-Glutamine <=> Pyridoxal phosphate + L-Glutamate + 3 H2O + Orthophosphate (R10089, EC 4.3.3.6). Catalysed by pyridoxal 5'-phosphate synthase pdxS subunit: pdxS (K0C01_00215); pyridoxal 5'-phosphate synthase pdxT subunit: pdxT (K0C01_05600).
O-Phospho-4-hydroxy-L-threonine => 4-Hydroxy-L-threonine. O-Phospho-4-hydroxy-L-threonine + H2O <=> 4-Hydroxy-L-threonine + Orthophosphate (R05086, EC 4.2.3.1). Catalysed by threonine synthase: thrC (K0C01_04495), K0C01_07015.

## Modules complete in this genome
Pyridoxal phosphate biosynthesis, R5P + glyceraldehyde-3P + glutamine => pyridoxal-P (M00916)
